AGORA2 Escherichia coli DEC3C: Purine catabolism
Organism: Escherichia coli DEC3C
16 reactions and 21 genes.

1. 5aizc decarboxylase (5AIZCDC), EC 4.1.1.21
   5-amino-1-(5-phospho-D-ribosyl)imidazole-4-carboxylate + H+ → 5-amino-1-(5-phospho-D-ribosyl)imidazole + CO2  (cytosol)
   Genes: (BC35_RS21545 and BC35_RS21550) or BC35_RS21550 or BC35_RS21545
   MetaNetX MNXR81638

2. 5-Hydroxyisourate amidohydrolase (5HISAH)
   5-Hydroxyisourate + H2O ⇌ 5-Hydroxy-2-oxo-4-ureido-2,5-dihydro-1H-imidazole-5-carboxylate + H+  (cytosol)
   Genes: WP_000126564.1 or BC35_RS17120

3. Adenosine Deaminase (ADA), EC 3.5.4.4
   Adenosine + H2O + H+ → Inosine + Ammonium  (cytosol)
   Genes: BC35_RS13645 or WP_000567512.1
   Rhea 24411; KEGG R01560; MetaNetX MNXR95432

4. Purine-Nucleoside Phosphorylase (Inosine) (PUNP5), EC 2.4.2.1, 2.4.2.15
   Inosine + phosphate ⇌ Hypoxanthine + alpha-D-Ribose 1-phosphate  (cytosol)
   Genes: BC35_RS24035 or WP_000224877.1
   Rhea 27649; KEGG R01863; MetaNetX MNXR103347

5. Purine-Nucleoside Phosphorylase (Deoxyinosine) (PUNP6), EC 2.4.2.1, 2.4.2.4
   Deoxyinosine + phosphate ⇌ 2-Deoxy-D-ribose 1-phosphate + Hypoxanthine  (cytosol)
   Genes: BC35_RS24035 or WP_000224877.1
   Rhea 27753; KEGG R02748; MetaNetX MNXR103348

6. Purine-Nucleoside Phosphorylase (Deoxyadenosine) (PUNP2), EC 2.4.2.1
   2-deoxyadenosine + phosphate ⇌ 2-Deoxy-D-ribose 1-phosphate + Adenine  (cytosol)
   Genes: BC35_RS24035 or WP_000224877.1
   Rhea 27745; KEGG R02557; MetaNetX MNXR103344

7. Purine-Nucleoside Phosphorylase (Deoxyguanosine) (PUNP4), EC 2.4.2.1, 2.4.2.4
   Deoxyguanosine + phosphate ⇌ 2-Deoxy-D-ribose 1-phosphate + Guanine  (cytosol)
   Genes: BC35_RS24035 or WP_000224877.1
   Rhea 27741; KEGG R01969; MetaNetX MNXR103346

8. Guanine Deaminase (GUAD), EC 3.5.4.3
   Guanine + H2O + H+ → Ammonium + Xanthine  (cytosol)
   Genes: (WP_000012247.1 or BC35_RS07185) or (WP_000567512.1 or BC35_RS13645)
   Rhea 14668; KEGG R01676; MetaNetX MNXR100464

9. Xanthine phosphoribosyltransferase, reversible (XPPTr), EC 2.4.2.22, 2.4.2.8
   Diphosphate + Xanthosine 5-phosphate ⇌ 5-Phospho-alpha-D-ribose 1-diphosphate + Xanthine  (cytosol)
   Genes: BC35_RS23350 or BC35_RS02620 or WP_001291990.1
   MetaNetX MNXR70076

10. Xanthine:NAD+ Oxidoreductase (r0502), EC 1.17.1.4
   H2O + NAD+ + Xanthine → H+ + NADH + Urate  (cytosol)
   Genes: BC35_RS22765 or (BC35_RS07270 and BC35_RS07265 and BC35_RS07260)
   MetaNetX MNXR5348

11. Purine-Nucleoside Phosphorylase (Guanosine) (PUNP3), EC 2.4.2.1, 2.4.2.15
   Guanosine + phosphate ⇌ Guanine + alpha-D-Ribose 1-phosphate  (cytosol)
   Genes: BC35_RS24035 or WP_000224877.1
   Rhea 13236; KEGG R02147; MetaNetX MNXR103345

12. Purine nucleoside:orthophosphate ribosyltransferase (PNSDOPRT)
   Nebularine + phosphate ⇌ Purine + alpha-D-Ribose 1-phosphate  (cytosol)
   Genes: WP_000224877.1

13. adenosine hydrolase (ADNUC), EC 3.2.2.8
   Adenosine + H2O → Adenine + D-ribose  (cytosol)
   Genes: BC35_RS10400 or BC35_RS23815
   MetaNetX MNXR68287

14. 5-Nucleotidase (IMP) (NTD11), EC 3.1.3.5, 3.1.3.99
   H2O + IMP → Inosine + phosphate  (cytosol)
   Genes: BC35_RS21775
   Rhea 27721; KEGG R01126; MetaNetX MNXR102030

15. ureidoglycolate dehydrogenase (URDGLYCD), EC 1.1.1.154
   NAD+ + (-)-Ureidoglycolate → H+ + NADH + Oxalureate  (cytosol)
   Genes: BC35_RS21575 or BC35_RS21575
   MetaNetX MNXR5296

16. (S)-urdglyc[c]:nad[c]P+ oxidoreductase (URDGLYCR), EC 1.1.1.154
   NADP+ + (-)-Ureidoglycolate ⇌ H+ + NADPH + Oxalureate  (cytosol)
   Genes: BC35_RS21575 or BC35_RS21575
   MetaNetX MNXR6856

Genes: BC35_RS21545, BC35_RS21550, WP_000126564.1, BC35_RS17120, BC35_RS13645, WP_000567512.1, BC35_RS10400, BC35_RS23815, WP_000012247.1, BC35_RS07185, BC35_RS21775, WP_000224877.1, BC35_RS24035, BC35_RS21575, BC35_RS23350, BC35_RS02620, WP_001291990.1, BC35_RS22765, BC35_RS07270, BC35_RS07265, BC35_RS07260